ME_matrix_GlcAer_WT (opencobra/cobratoolbox): Reactions with no subsystem (part 318 of 494)
Organism: an organism or community that the file does not name
61636 reactions.

- b0039_mRNA_1 + 22 fmet_tRNA_met + 22 H2O + 22 rib_30_ini + 22 rib_50 -> 22 IF1_inact + 22 IF2-GDP + 22 IF3_inact + 22 H+ + 22 Phosphate + rib_ini_b0039_22. tl_ini_b0039_22_rib, no gene assigned.
- 11 RF2_mono + 11 RF3_mono.GDP + 11 Rrf_mono + rib_70_elo2_b0039_11_cplx <-> tl_term_b0039_11_rib_cplx2. tl_term_b0039_11_rib_RF2_1, no gene assigned.
- 11 GTP C10H12N5O14P3 + 22 H2O + tl_term_b0039_11_rib_cplx2 -> 11 EF-G.GDP + 11 EF-Tu.GDP + 11 RF2_mono_inact + 11 RF3_mono.GDP_inact + 11 Rrf_mono_inact + 11 arg1_tRNA + 11 b0039 [aa] + b0039_mRNA_2 + 11 GDP C10H12N5O11P2 + 33 H+ + 33 Phosphate + 11 rib_70. tl_term_b0039_11_rib_RF2_2, no gene assigned.
- RF1_mono + RF3_mono.GDP + Rrf_mono + rib_70_elo2_b0039_1_cplx <-> tl_term_b0039_1_rib_cplx. tl_term_b0039_1_rib1, no gene assigned.
- GTP C10H12N5O14P3 + 2 H2O + tl_term_b0039_1_rib_cplx -> EF-G.GDP + EF-Tu.GDP + RF1_mono_inact + RF3_mono.GDP_inact + Rrf_mono_inact + arg1_tRNA + b0039 [aa] + b0039_mRNA_2 + GDP C10H12N5O11P2 + 3 H+ + 3 Phosphate + rib_70. tl_term_b0039_1_rib2, no gene assigned.
- RF2_mono + RF3_mono.GDP + Rrf_mono + rib_70_elo2_b0039_1_cplx <-> tl_term_b0039_1_rib_cplx2. tl_term_b0039_1_rib_RF2_1, no gene assigned.
- GTP C10H12N5O14P3 + 2 H2O + tl_term_b0039_1_rib_cplx2 -> EF-G.GDP + EF-Tu.GDP + RF2_mono_inact + RF3_mono.GDP_inact + Rrf_mono_inact + arg1_tRNA + b0039 [aa] + b0039_mRNA_2 + GDP C10H12N5O11P2 + 3 H+ + 3 Phosphate + rib_70. tl_term_b0039_1_rib_RF2_2, no gene assigned.
- 22 RF1_mono + 22 RF3_mono.GDP + 22 Rrf_mono + rib_70_elo2_b0039_22_cplx <-> tl_term_b0039_22_rib_cplx. tl_term_b0039_22_rib1, no gene assigned.
- 22 GTP C10H12N5O14P3 + 44 H2O + tl_term_b0039_22_rib_cplx -> 22 EF-G.GDP + 22 EF-Tu.GDP + 22 RF1_mono_inact + 22 RF3_mono.GDP_inact + 22 Rrf_mono_inact + 22 arg1_tRNA + 22 b0039 [aa] + b0039_mRNA_2 + 22 GDP C10H12N5O11P2 + 66 H+ + 66 Phosphate + 22 rib_70. tl_term_b0039_22_rib2, no gene assigned.
- 22 RF2_mono + 22 RF3_mono.GDP + 22 Rrf_mono + rib_70_elo2_b0039_22_cplx <-> tl_term_b0039_22_rib_cplx2. tl_term_b0039_22_rib_RF2_1, no gene assigned.
- 22 GTP C10H12N5O14P3 + 44 H2O + tl_term_b0039_22_rib_cplx2 -> 22 EF-G.GDP + 22 EF-Tu.GDP + 22 RF2_mono_inact + 22 RF3_mono.GDP_inact + 22 Rrf_mono_inact + 22 arg1_tRNA + 22 b0039 [aa] + b0039_mRNA_2 + 22 GDP C10H12N5O11P2 + 66 H+ + 66 Phosphate + 22 rib_70. tl_term_b0039_22_rib_RF2_2, no gene assigned.
- 14 RF1_mono + 14 RF3_mono.GDP + 14 Rrf_mono + rib_70_elo2_b0040_14_cplx <-> tl_term_b0040_14_rib_cplx. tl_term_b0040_14_rib1, no gene assigned.
- 14 GTP C10H12N5O14P3 + 28 H2O + tl_term_b0040_14_rib_cplx -> 14 EF-G.GDP + 14 EF-Tu.GDP + 14 RF1_mono_inact + 14 RF3_mono.GDP_inact + 14 Rrf_mono_inact + 14 asp1_tRNA + 14 b0040 [aa] + b0040_mRNA_2 + 14 GDP C10H12N5O11P2 + 42 H+ + 42 Phosphate + 14 rib_70. tl_term_b0040_14_rib2, no gene assigned.
- b0040_mRNA_2 -> b0040_mRNA_1 + b0040_min_slack + b0040_max_slack. b0040_CONV2, no gene assigned.
- b0040_mRNA_1 + 14 fmet_tRNA_met + 14 H2O + 14 rib_30_ini + 14 rib_50 -> 14 IF1_inact + 14 IF2-GDP + 14 IF3_inact + 14 H+ + 14 Phosphate + rib_ini_b0040_14. tl_ini_b0040_14_rib, no gene assigned.
- b0040_mRNA_1 + fmet_tRNA_met + H2O + rib_30_ini + rib_50 -> IF1_inact + IF2-GDP + IF3_inact + H+ + Phosphate + rib_ini_b0040_1. tl_ini_b0040_1_rib, no gene assigned.
- b0040_mRNA_1 + 29 fmet_tRNA_met + 29 H2O + 29 rib_30_ini + 29 rib_50 -> 29 IF1_inact + 29 IF2-GDP + 29 IF3_inact + 29 H+ + 29 Phosphate + rib_ini_b0040_29. tl_ini_b0040_29_rib, no gene assigned.
- 14 RF2_mono + 14 RF3_mono.GDP + 14 Rrf_mono + rib_70_elo2_b0040_14_cplx <-> tl_term_b0040_14_rib_cplx2. tl_term_b0040_14_rib_RF2_1, no gene assigned.
- 14 GTP C10H12N5O14P3 + 28 H2O + tl_term_b0040_14_rib_cplx2 -> 14 EF-G.GDP + 14 EF-Tu.GDP + 14 RF2_mono_inact + 14 RF3_mono.GDP_inact + 14 Rrf_mono_inact + 14 asp1_tRNA + 14 b0040 [aa] + b0040_mRNA_2 + 14 GDP C10H12N5O11P2 + 42 H+ + 42 Phosphate + 14 rib_70. tl_term_b0040_14_rib_RF2_2, no gene assigned.
- RF1_mono + RF3_mono.GDP + Rrf_mono + rib_70_elo2_b0040_1_cplx <-> tl_term_b0040_1_rib_cplx. tl_term_b0040_1_rib1, no gene assigned.
- GTP C10H12N5O14P3 + 2 H2O + tl_term_b0040_1_rib_cplx -> EF-G.GDP + EF-Tu.GDP + RF1_mono_inact + RF3_mono.GDP_inact + Rrf_mono_inact + asp1_tRNA + b0040 [aa] + b0040_mRNA_2 + GDP C10H12N5O11P2 + 3 H+ + 3 Phosphate + rib_70. tl_term_b0040_1_rib2, no gene assigned.
- RF2_mono + RF3_mono.GDP + Rrf_mono + rib_70_elo2_b0040_1_cplx <-> tl_term_b0040_1_rib_cplx2. tl_term_b0040_1_rib_RF2_1, no gene assigned.
- GTP C10H12N5O14P3 + 2 H2O + tl_term_b0040_1_rib_cplx2 -> EF-G.GDP + EF-Tu.GDP + RF2_mono_inact + RF3_mono.GDP_inact + Rrf_mono_inact + asp1_tRNA + b0040 [aa] + b0040_mRNA_2 + GDP C10H12N5O11P2 + 3 H+ + 3 Phosphate + rib_70. tl_term_b0040_1_rib_RF2_2, no gene assigned.
- 29 RF1_mono + 29 RF3_mono.GDP + 29 Rrf_mono + rib_70_elo2_b0040_29_cplx <-> tl_term_b0040_29_rib_cplx. tl_term_b0040_29_rib1, no gene assigned.
- 29 GTP C10H12N5O14P3 + 58 H2O + tl_term_b0040_29_rib_cplx -> 29 EF-G.GDP + 29 EF-Tu.GDP + 29 RF1_mono_inact + 29 RF3_mono.GDP_inact + 29 Rrf_mono_inact + 29 asp1_tRNA + 29 b0040 [aa] + b0040_mRNA_2 + 29 GDP C10H12N5O11P2 + 87 H+ + 87 Phosphate + 29 rib_70. tl_term_b0040_29_rib2, no gene assigned.
- 29 RF2_mono + 29 RF3_mono.GDP + 29 Rrf_mono + rib_70_elo2_b0040_29_cplx <-> tl_term_b0040_29_rib_cplx2. tl_term_b0040_29_rib_RF2_1, no gene assigned.
- 29 GTP C10H12N5O14P3 + 58 H2O + tl_term_b0040_29_rib_cplx2 -> 29 EF-G.GDP + 29 EF-Tu.GDP + 29 RF2_mono_inact + 29 RF3_mono.GDP_inact + 29 Rrf_mono_inact + 29 asp1_tRNA + 29 b0040 [aa] + b0040_mRNA_2 + 29 GDP C10H12N5O11P2 + 87 H+ + 87 Phosphate + 29 rib_70. tl_term_b0040_29_rib_RF2_2, no gene assigned.
- 10 RF2_mono + 10 RF3_mono.GDP + 10 Rrf_mono + rib_70_elo2_b0046_10_cplx <-> tl_term_b0046_10_rib_cplx. tl_term_b0046_10_rib1, no gene assigned.
- 10 GTP C10H12N5O14P3 + 20 H2O + tl_term_b0046_10_rib_cplx -> 10 EF-G.GDP + 10 EF-Tu.GDP + 10 RF2_mono_inact + 10 RF3_mono.GDP_inact + 10 Rrf_mono_inact + 10 b0046 [aa] + b0046_mRNA_2 + 10 GDP C10H12N5O11P2 + 10 glyT_tRNA + 30 H+ + 30 Phosphate + 10 rib_70. tl_term_b0046_10_rib2, no gene assigned.
- b0046_mRNA_2 -> b0046_mRNA_1 + b0046_min_slack + b0046_max_slack. b0046_CONV2, no gene assigned.
- RF2_mono + RF3_mono.GDP + Rrf_mono + rib_70_elo2_b0046_1_cplx <-> tl_term_b0046_1_rib_cplx. tl_term_b0046_1_rib1, no gene assigned.
- GTP C10H12N5O14P3 + 2 H2O + tl_term_b0046_1_rib_cplx -> EF-G.GDP + EF-Tu.GDP + RF2_mono_inact + RF3_mono.GDP_inact + Rrf_mono_inact + b0046 [aa] + b0046_mRNA_2 + GDP C10H12N5O11P2 + glyT_tRNA + 3 H+ + 3 Phosphate + rib_70. tl_term_b0046_1_rib2, no gene assigned.
- 5 RF2_mono + 5 RF3_mono.GDP + 5 Rrf_mono + rib_70_elo2_b0046_5_cplx <-> tl_term_b0046_5_rib_cplx. tl_term_b0046_5_rib1, no gene assigned.
- 5 GTP C10H12N5O14P3 + 10 H2O + tl_term_b0046_5_rib_cplx -> 5 EF-G.GDP + 5 EF-Tu.GDP + 5 RF2_mono_inact + 5 RF3_mono.GDP_inact + 5 Rrf_mono_inact + 5 b0046 [aa] + b0046_mRNA_2 + 5 GDP C10H12N5O11P2 + 5 glyT_tRNA + 15 H+ + 15 Phosphate + 5 rib_70. tl_term_b0046_5_rib2, no gene assigned.
- 18 RF1_mono + 18 RF3_mono.GDP + 18 Rrf_mono + rib_70_elo2_b0047_18_cplx <-> tl_term_b0047_18_rib_cplx. tl_term_b0047_18_rib1, no gene assigned.
- 18 GTP C10H12N5O14P3 + 36 H2O + tl_term_b0047_18_rib_cplx -> 18 EF-G.GDP + 18 EF-Tu.GDP + 18 RF1_mono_inact + 18 RF3_mono.GDP_inact + 18 Rrf_mono_inact + 18 b0047 [aa] + b0047_mRNA_2 + 18 GDP C10H12N5O11P2 + 54 H+ + 54 Phosphate + 18 rib_70 + 18 ser1_tRNA. tl_term_b0047_18_rib2, no gene assigned.
- b0047_mRNA_2 -> b0047_mRNA_1 + b0047_min_slack + b0047_max_slack. b0047_CONV2, no gene assigned.
- 18 RF2_mono + 18 RF3_mono.GDP + 18 Rrf_mono + rib_70_elo2_b0047_18_cplx <-> tl_term_b0047_18_rib_cplx2. tl_term_b0047_18_rib_RF2_1, no gene assigned.
- 18 GTP C10H12N5O14P3 + 36 H2O + tl_term_b0047_18_rib_cplx2 -> 18 EF-G.GDP + 18 EF-Tu.GDP + 18 RF2_mono_inact + 18 RF3_mono.GDP_inact + 18 Rrf_mono_inact + 18 b0047 [aa] + b0047_mRNA_2 + 18 GDP C10H12N5O11P2 + 54 H+ + 54 Phosphate + 18 rib_70 + 18 ser1_tRNA. tl_term_b0047_18_rib_RF2_2, no gene assigned.
- RF1_mono + RF3_mono.GDP + Rrf_mono + rib_70_elo2_b0047_1_cplx <-> tl_term_b0047_1_rib_cplx. tl_term_b0047_1_rib1, no gene assigned.
- GTP C10H12N5O14P3 + 2 H2O + tl_term_b0047_1_rib_cplx -> EF-G.GDP + EF-Tu.GDP + RF1_mono_inact + RF3_mono.GDP_inact + Rrf_mono_inact + b0047 [aa] + b0047_mRNA_2 + GDP C10H12N5O11P2 + 3 H+ + 3 Phosphate + rib_70 + ser1_tRNA. tl_term_b0047_1_rib2, no gene assigned.
- RF2_mono + RF3_mono.GDP + Rrf_mono + rib_70_elo2_b0047_1_cplx <-> tl_term_b0047_1_rib_cplx2. tl_term_b0047_1_rib_RF2_1, no gene assigned.
- GTP C10H12N5O14P3 + 2 H2O + tl_term_b0047_1_rib_cplx2 -> EF-G.GDP + EF-Tu.GDP + RF2_mono_inact + RF3_mono.GDP_inact + Rrf_mono_inact + b0047 [aa] + b0047_mRNA_2 + GDP C10H12N5O11P2 + 3 H+ + 3 Phosphate + rib_70 + ser1_tRNA. tl_term_b0047_1_rib_RF2_2, no gene assigned.
- 36 RF1_mono + 36 RF3_mono.GDP + 36 Rrf_mono + rib_70_elo2_b0047_36_cplx <-> tl_term_b0047_36_rib_cplx. tl_term_b0047_36_rib1, no gene assigned.
- 36 GTP C10H12N5O14P3 + 72 H2O + tl_term_b0047_36_rib_cplx -> 36 EF-G.GDP + 36 EF-Tu.GDP + 36 RF1_mono_inact + 36 RF3_mono.GDP_inact + 36 Rrf_mono_inact + 36 b0047 [aa] + b0047_mRNA_2 + 36 GDP C10H12N5O11P2 + 108 H+ + 108 Phosphate + 36 rib_70 + 36 ser1_tRNA. tl_term_b0047_36_rib2, no gene assigned.
- 36 RF2_mono + 36 RF3_mono.GDP + 36 Rrf_mono + rib_70_elo2_b0047_36_cplx <-> tl_term_b0047_36_rib_cplx2. tl_term_b0047_36_rib_RF2_1, no gene assigned.
- 36 GTP C10H12N5O14P3 + 72 H2O + tl_term_b0047_36_rib_cplx2 -> 36 EF-G.GDP + 36 EF-Tu.GDP + 36 RF2_mono_inact + 36 RF3_mono.GDP_inact + 36 Rrf_mono_inact + 36 b0047 [aa] + b0047_mRNA_2 + 36 GDP C10H12N5O11P2 + 108 H+ + 108 Phosphate + 36 rib_70 + 36 ser1_tRNA. tl_term_b0047_36_rib_RF2_2, no gene assigned.
- RF1_mono + RF3_mono.GDP + Rrf_mono + rib_70_elo2_b0048_1_cplx <-> tl_term_b0048_1_rib_cplx. tl_term_b0048_1_rib1, no gene assigned.
- GTP C10H12N5O14P3 + 2 H2O + tl_term_b0048_1_rib_cplx -> EF-G.GDP + EF-Tu.GDP + RF1_mono_inact + RF3_mono.GDP_inact + Rrf_mono_inact + argX_tRNA + b0048 [aa] + b0048_mRNA_2 + GDP C10H12N5O11P2 + 3 H+ + 3 Phosphate + rib_70. tl_term_b0048_1_rib2, no gene assigned.
- b0048_mRNA_2 -> b0048_mRNA_1 + b0048_min_slack + b0048_max_slack. b0048_CONV2, no gene assigned.
- b0048_mRNA_1 + fmet_tRNA_met + H2O + rib_30_ini + rib_50 -> IF1_inact + IF2-GDP + IF3_inact + H+ + Phosphate + rib_ini_b0048_1. tl_ini_b0048_1_rib, no gene assigned.
- b0048_mRNA_1 + 4 fmet_tRNA_met + 4 H2O + 4 rib_30_ini + 4 rib_50 -> 4 IF1_inact + 4 IF2-GDP + 4 IF3_inact + 4 H+ + 4 Phosphate + rib_ini_b0048_4. tl_ini_b0048_4_rib, no gene assigned.
- b0048_mRNA_1 + 9 fmet_tRNA_met + 9 H2O + 9 rib_30_ini + 9 rib_50 -> 9 IF1_inact + 9 IF2-GDP + 9 IF3_inact + 9 H+ + 9 Phosphate + rib_ini_b0048_9. tl_ini_b0048_9_rib, no gene assigned.
- RF2_mono + RF3_mono.GDP + Rrf_mono + rib_70_elo2_b0048_1_cplx <-> tl_term_b0048_1_rib_cplx2. tl_term_b0048_1_rib_RF2_1, no gene assigned.
- GTP C10H12N5O14P3 + 2 H2O + tl_term_b0048_1_rib_cplx2 -> EF-G.GDP + EF-Tu.GDP + RF2_mono_inact + RF3_mono.GDP_inact + Rrf_mono_inact + argX_tRNA + b0048 [aa] + b0048_mRNA_2 + GDP C10H12N5O11P2 + 3 H+ + 3 Phosphate + rib_70. tl_term_b0048_1_rib_RF2_2, no gene assigned.
- 4 RF1_mono + 4 RF3_mono.GDP + 4 Rrf_mono + rib_70_elo2_b0048_4_cplx <-> tl_term_b0048_4_rib_cplx. tl_term_b0048_4_rib1, no gene assigned.
- 4 GTP C10H12N5O14P3 + 8 H2O + tl_term_b0048_4_rib_cplx -> 4 EF-G.GDP + 4 EF-Tu.GDP + 4 RF1_mono_inact + 4 RF3_mono.GDP_inact + 4 Rrf_mono_inact + 4 argX_tRNA + 4 b0048 [aa] + b0048_mRNA_2 + 4 GDP C10H12N5O11P2 + 12 H+ + 12 Phosphate + 4 rib_70. tl_term_b0048_4_rib2, no gene assigned.
- 4 RF2_mono + 4 RF3_mono.GDP + 4 Rrf_mono + rib_70_elo2_b0048_4_cplx <-> tl_term_b0048_4_rib_cplx2. tl_term_b0048_4_rib_RF2_1, no gene assigned.
- 4 GTP C10H12N5O14P3 + 8 H2O + tl_term_b0048_4_rib_cplx2 -> 4 EF-G.GDP + 4 EF-Tu.GDP + 4 RF2_mono_inact + 4 RF3_mono.GDP_inact + 4 Rrf_mono_inact + 4 argX_tRNA + 4 b0048 [aa] + b0048_mRNA_2 + 4 GDP C10H12N5O11P2 + 12 H+ + 12 Phosphate + 4 rib_70. tl_term_b0048_4_rib_RF2_2, no gene assigned.
- 9 RF1_mono + 9 RF3_mono.GDP + 9 Rrf_mono + rib_70_elo2_b0048_9_cplx <-> tl_term_b0048_9_rib_cplx. tl_term_b0048_9_rib1, no gene assigned.
- 9 GTP C10H12N5O14P3 + 18 H2O + tl_term_b0048_9_rib_cplx -> 9 EF-G.GDP + 9 EF-Tu.GDP + 9 RF1_mono_inact + 9 RF3_mono.GDP_inact + 9 Rrf_mono_inact + 9 argX_tRNA + 9 b0048 [aa] + b0048_mRNA_2 + 9 GDP C10H12N5O11P2 + 27 H+ + 27 Phosphate + 9 rib_70. tl_term_b0048_9_rib2, no gene assigned.
- 9 RF2_mono + 9 RF3_mono.GDP + 9 Rrf_mono + rib_70_elo2_b0048_9_cplx <-> tl_term_b0048_9_rib_cplx2. tl_term_b0048_9_rib_RF2_1, no gene assigned.
- 9 GTP C10H12N5O14P3 + 18 H2O + tl_term_b0048_9_rib_cplx2 -> 9 EF-G.GDP + 9 EF-Tu.GDP + 9 RF2_mono_inact + 9 RF3_mono.GDP_inact + 9 Rrf_mono_inact + 9 argX_tRNA + 9 b0048 [aa] + b0048_mRNA_2 + 9 GDP C10H12N5O11P2 + 27 H+ + 27 Phosphate + 9 rib_70. tl_term_b0048_9_rib_RF2_2, no gene assigned.
- 16 RF1_mono + 16 RF3_mono.GDP + 16 Rrf_mono + rib_70_elo2_b0049_16_cplx <-> tl_term_b0049_16_rib_cplx. tl_term_b0049_16_rib1, no gene assigned.
- 16 GTP C10H12N5O14P3 + 32 H2O + tl_term_b0049_16_rib_cplx -> 16 EF-G.GDP + 16 EF-Tu.GDP + 16 RF1_mono_inact + 16 RF3_mono.GDP_inact + 16 Rrf_mono_inact + 16 b0049 [aa] + b0049_mRNA_2 + 16 GDP C10H12N5O11P2 + 48 H+ + 48 Phosphate + 16 rib_70 + 16 ser2_tRNA. tl_term_b0049_16_rib2, no gene assigned.
- b0049_mRNA_2 -> b0049_mRNA_1 + b0049_min_slack + b0049_max_slack. b0049_CONV2, no gene assigned.
- b0049_mRNA_1 + 16 fmet_tRNA_met + 16 H2O + 16 rib_30_ini + 16 rib_50 -> 16 IF1_inact + 16 IF2-GDP + 16 IF3_inact + 16 H+ + 16 Phosphate + rib_ini_b0049_16. tl_ini_b0049_16_rib, no gene assigned.
- b0049_mRNA_1 + fmet_tRNA_met + H2O + rib_30_ini + rib_50 -> IF1_inact + IF2-GDP + IF3_inact + H+ + Phosphate + rib_ini_b0049_1. tl_ini_b0049_1_rib, no gene assigned.
- b0049_mRNA_1 + 8 fmet_tRNA_met + 8 H2O + 8 rib_30_ini + 8 rib_50 -> 8 IF1_inact + 8 IF2-GDP + 8 IF3_inact + 8 H+ + 8 Phosphate + rib_ini_b0049_8. tl_ini_b0049_8_rib, no gene assigned.
- 16 RF2_mono + 16 RF3_mono.GDP + 16 Rrf_mono + rib_70_elo2_b0049_16_cplx <-> tl_term_b0049_16_rib_cplx2. tl_term_b0049_16_rib_RF2_1, no gene assigned.
- 16 GTP C10H12N5O14P3 + 32 H2O + tl_term_b0049_16_rib_cplx2 -> 16 EF-G.GDP + 16 EF-Tu.GDP + 16 RF2_mono_inact + 16 RF3_mono.GDP_inact + 16 Rrf_mono_inact + 16 b0049 [aa] + b0049_mRNA_2 + 16 GDP C10H12N5O11P2 + 48 H+ + 48 Phosphate + 16 rib_70 + 16 ser2_tRNA. tl_term_b0049_16_rib_RF2_2, no gene assigned.
- RF1_mono + RF3_mono.GDP + Rrf_mono + rib_70_elo2_b0049_1_cplx <-> tl_term_b0049_1_rib_cplx. tl_term_b0049_1_rib1, no gene assigned.
- GTP C10H12N5O14P3 + 2 H2O + tl_term_b0049_1_rib_cplx -> EF-G.GDP + EF-Tu.GDP + RF1_mono_inact + RF3_mono.GDP_inact + Rrf_mono_inact + b0049 [aa] + b0049_mRNA_2 + GDP C10H12N5O11P2 + 3 H+ + 3 Phosphate + rib_70 + ser2_tRNA. tl_term_b0049_1_rib2, no gene assigned.
- GrpE_dim + b0181_m_DnaKJ_complex + H2O -> DnaJ_dim_inact + LpxA_DnaK_GrpE_complex + ADP C10H12N5O10P2 + H+ + Phosphate. b0181_fold_KJE_2, no gene assigned.
- LpxA_DnaK_GrpE_complex + ATP C10H12N5O13P3 -> DnaK_mono.ATP_inact + GrpE_dim_inact + LpxA_mono. b0181_fold_KJE_3, no gene assigned.
- AcpP_mono + LpxA_mono -> AcpP_LpxA_cplx. AcpP_LpxA_cplx_FORM, no gene assigned.
- GrpE_dim + b0185_m_DnaKJ_complex + H2O -> AccA_DnaK_GrpE_complex + DnaJ_dim_inact + ADP C10H12N5O10P2 + H+ + Phosphate. b0185_fold_KJE_2, no gene assigned.
- AccA_DnaK_GrpE_complex + ATP C10H12N5O13P3 -> AccA_mono + DnaK_mono.ATP_inact + GrpE_dim_inact. b0185_fold_KJE_3, no gene assigned.
- AccA_mono + AccB_mono + AccC_mono + AccD_mono -> AccA_AccD_AccB_AccC_cplx. AccA_AccD_AccB_AccC_cplx_FORM, no gene assigned.
- GrpE_dim + b0194_m_DnaKJ_complex + H2O -> DnaJ_dim_inact + ProS_DnaK_GrpE_complex + ADP C10H12N5O10P2 + H+ + Phosphate. b0194_fold_KJE_2, no gene assigned.
- ProS_DnaK_GrpE_complex + ATP C10H12N5O13P3 -> DnaK_mono.ATP_inact + GrpE_dim_inact + ProS_mono. b0194_fold_KJE_3, no gene assigned.
- GrpE_dim + b0436_m_DnaKJ_complex + H2O -> DnaJ_dim_inact + Tig_DnaK_GrpE_complex + ADP C10H12N5O10P2 + H+ + Phosphate. b0436_fold_KJE_2, no gene assigned.
- Tig_DnaK_GrpE_complex + ATP C10H12N5O13P3 -> DnaK_mono.ATP_inact + GrpE_dim_inact + Tig_mono. b0436_fold_KJE_3, no gene assigned.
- GrpE_dim + b0503_m_DnaKJ_complex + H2O -> DnaJ_dim_inact + YbbB_DnaK_GrpE_complex + ADP C10H12N5O10P2 + H+ + Phosphate. b0503_fold_KJE_2, no gene assigned.
- YbbB_DnaK_GrpE_complex + ATP C10H12N5O13P3 -> DnaK_mono.ATP_inact + GrpE_dim_inact + YbbB_mono. b0503_fold_KJE_3, no gene assigned.
- GrpE_dim + b0525_m_DnaKJ_complex + H2O -> DnaJ_dim_inact + PpiB_DnaK_GrpE_complex + ADP C10H12N5O10P2 + H+ + Phosphate. b0525_fold_KJE_2, no gene assigned.
- PpiB_DnaK_GrpE_complex + ATP C10H12N5O13P3 -> DnaK_mono.ATP_inact + GrpE_dim_inact + PpiB_mono. b0525_fold_KJE_3, no gene assigned.
- GrpE_dim + b0593_m_DnaKJ_complex + H2O -> DnaJ_dim_inact + EntC_DnaK_GrpE_complex + ADP C10H12N5O10P2 + H+ + Phosphate. b0593_fold_KJE_2, no gene assigned.
- EntC_DnaK_GrpE_complex + ATP C10H12N5O13P3 -> DnaK_mono.ATP_inact + EntC_mono + GrpE_dim_inact. b0593_fold_KJE_3, no gene assigned.
- GrpE_dim + b0680_m_DnaKJ_complex + H2O -> DnaJ_dim_inact + GlnS_DnaK_GrpE_complex + ADP C10H12N5O10P2 + H+ + Phosphate. b0680_fold_KJE_2, no gene assigned.
- GlnS_DnaK_GrpE_complex + ATP C10H12N5O13P3 -> DnaK_mono.ATP_inact + GlnS_mono + GrpE_dim_inact. b0680_fold_KJE_3, no gene assigned.
- GlnS_mono + GlnS_mono_Prot_min_slack + 100000 GlnS_mono_Prot_max_slack ->. DM_GlnS_mono, no gene assigned.
- GrpE_dim + b0687_m_DnaKJ_complex + H2O -> DnaJ_dim_inact + SeqA_DnaK_GrpE_complex + ADP C10H12N5O10P2 + H+ + Phosphate. b0687_fold_KJE_2, no gene assigned.
- SeqA_DnaK_GrpE_complex + ATP C10H12N5O13P3 -> DnaK_mono.ATP_inact + GrpE_dim_inact + SeqA_mono. b0687_fold_KJE_3, no gene assigned.
- GrpE_dim + b0720_m_DnaKJ_complex + H2O -> DnaJ_dim_inact + GltA_DnaK_GrpE_complex + ADP C10H12N5O10P2 + H+ + Phosphate. b0720_fold_KJE_2, no gene assigned.
- GltA_DnaK_GrpE_complex + ATP C10H12N5O13P3 -> DnaK_mono.ATP_inact + GltA_mono + GrpE_dim_inact. b0720_fold_KJE_3, no gene assigned.
- GrpE_dim + b0726_m_DnaKJ_complex + H2O -> DnaJ_dim_inact + SucA_DnaK_GrpE_complex + ADP C10H12N5O10P2 + H+ + Phosphate. b0726_fold_KJE_2, no gene assigned.
- SucA_DnaK_GrpE_complex + ATP C10H12N5O13P3 -> DnaK_mono.ATP_inact + GrpE_dim_inact + SucA_mono. b0726_fold_KJE_3, no gene assigned.
- GrpE_dim + b0727_m_DnaKJ_complex + H2O -> DnaJ_dim_inact + SucB_DnaK_GrpE_complex + ADP C10H12N5O10P2 + H+ + Phosphate. b0727_fold_KJE_2, no gene assigned.
- SucB_DnaK_GrpE_complex + ATP C10H12N5O13P3 -> DnaK_mono.ATP_inact + GrpE_dim_inact + SucB_mono. b0727_fold_KJE_3, no gene assigned.
- GrpE_dim + b0728_m_DnaKJ_complex + H2O -> DnaJ_dim_inact + SucC_DnaK_GrpE_complex + ADP C10H12N5O10P2 + H+ + Phosphate. b0728_fold_KJE_2, no gene assigned.
- SucC_DnaK_GrpE_complex + ATP C10H12N5O13P3 -> DnaK_mono.ATP_inact + GrpE_dim_inact + SucC_mono. b0728_fold_KJE_3, no gene assigned.
- SucC_mono + SucD_mono -> SucC_SucD_cplx. SucC_SucD_cplx_FORM, no gene assigned.
- GrpE_dim + b0755_m_DnaKJ_complex + H2O -> DnaJ_dim_inact + GpmA_DnaK_GrpE_complex + ADP C10H12N5O10P2 + H+ + Phosphate. b0755_fold_KJE_2, no gene assigned.
- GpmA_DnaK_GrpE_complex + ATP C10H12N5O13P3 -> DnaK_mono.ATP_inact + GpmA_mono + GrpE_dim_inact. b0755_fold_KJE_3, no gene assigned.
- GrpE_dim + b0893_m_DnaKJ_complex + H2O -> DnaJ_dim_inact + SerS_DnaK_GrpE_complex + ADP C10H12N5O10P2 + H+ + Phosphate. b0893_fold_KJE_2, no gene assigned.
- SerS_DnaK_GrpE_complex + ATP C10H12N5O13P3 -> DnaK_mono.ATP_inact + GrpE_dim_inact + SerS_mono. b0893_fold_KJE_3, no gene assigned.
- GrpE_dim + b0903_m_DnaKJ_complex + H2O -> DnaJ_dim_inact + PflB_DnaK_GrpE_complex + ADP C10H12N5O10P2 + H+ + Phosphate. b0903_fold_KJE_2, no gene assigned.
- PflB_DnaK_GrpE_complex + ATP C10H12N5O13P3 -> DnaK_mono.ATP_inact + GrpE_dim_inact + PflB_mono. b0903_fold_KJE_3, no gene assigned.
- PflA_mono + PflB_mono + YfiD_mono -> PflA_PflB_YfiD_cplx. PflA_PflB_YfiD_cplx_FORM, no gene assigned.
- PflA_mono + PflB_mono -> PflA_PflB_cplx. PflA_PflB_cplx_FORM, no gene assigned.
- GrpE_dim + b0907_m_DnaKJ_complex + H2O -> DnaJ_dim_inact + SerC_DnaK_GrpE_complex + ADP C10H12N5O10P2 + H+ + Phosphate. b0907_fold_KJE_2, no gene assigned.
- SerC_DnaK_GrpE_complex + ATP C10H12N5O13P3 -> DnaK_mono.ATP_inact + GrpE_dim_inact + SerC_mono. b0907_fold_KJE_3, no gene assigned.
- GrpE_dim + b0929_m_DnaKJ_complex + H2O -> DnaJ_dim_inact + OmpF_DnaK_GrpE_complex + ADP C10H12N5O10P2 + H+ + Phosphate. b0929_fold_KJE_2, no gene assigned.
- OmpF_DnaK_GrpE_complex + ATP C10H12N5O13P3 -> DnaK_mono.ATP_inact + GrpE_dim_inact + OmpF_mono. b0929_fold_KJE_3, no gene assigned.
- GrpE_dim + b0930_m_DnaKJ_complex + H2O -> AsnS_DnaK_GrpE_complex + DnaJ_dim_inact + ADP C10H12N5O10P2 + H+ + Phosphate. b0930_fold_KJE_2, no gene assigned.
- AsnS_DnaK_GrpE_complex + ATP C10H12N5O13P3 -> AsnS_mono + DnaK_mono.ATP_inact + GrpE_dim_inact. b0930_fold_KJE_3, no gene assigned.
- GrpE_dim + b0932_m_DnaKJ_complex + H2O -> DnaJ_dim_inact + PepN_DnaK_GrpE_complex + ADP C10H12N5O10P2 + H+ + Phosphate. b0932_fold_KJE_2, no gene assigned.
- PepN_DnaK_GrpE_complex + ATP C10H12N5O13P3 -> DnaK_mono.ATP_inact + GrpE_dim_inact + PepN_mono. b0932_fold_KJE_3, no gene assigned.
- PepN_mono + H2O + cgly -> PepN_cgly_cplx. AMPTASECG_PepN_A, no gene assigned.
- PepN_cgly_cplx -> PepN_cys-L_cplx. AMPTASECG_PepN_B, no gene assigned.
- PepN_cys-L_cplx -> cys-L + gly + PepN_mono_inact. AMPTASECG_PepN_C, no gene assigned.
- PepN_mono_inact -> PepN_mono + DM_PepN_mono_ProtM_min_slack + DM_PepN_mono_ProtM_max_slack. PepN_DREC, no gene assigned.
- PepN_mono + DM_PepN_mono_ProtM_min_slack + 100000 DM_PepN_mono_ProtM_max_slack ->. DM_PepN_mono, no gene assigned.
- PepN_mono + H2O + progly -> PepN_progly_cplx. AMPTASEPG_PepN_A, no gene assigned.
- PepN_progly_cplx -> PepN_pro-L_cplx. AMPTASEPG_PepN_B, no gene assigned.
- PepN_pro-L_cplx -> gly + pro-L + PepN_mono_inact. AMPTASEPG_PepN_C, no gene assigned.
- GrpE_dim + b0954_m_DnaKJ_complex + H2O -> DnaJ_dim_inact + FabA_DnaK_GrpE_complex + ADP C10H12N5O10P2 + H+ + Phosphate. b0954_fold_KJE_2, no gene assigned.
- FabA_DnaK_GrpE_complex + ATP C10H12N5O13P3 -> DnaK_mono.ATP_inact + FabA_mono + GrpE_dim_inact. b0954_fold_KJE_3, no gene assigned.
- GrpE_dim + b0957_m_DnaKJ_complex + H2O -> DnaJ_dim_inact + OmpA_DnaK_GrpE_complex + ADP C10H12N5O10P2 + H+ + Phosphate. b0957_fold_KJE_2, no gene assigned.
- OmpA_DnaK_GrpE_complex + ATP C10H12N5O13P3 -> DnaK_mono.ATP_inact + GrpE_dim_inact + OmpA_mono. b0957_fold_KJE_3, no gene assigned.
- GrpE_dim + b1014_m_DnaKJ_complex + H2O -> DnaJ_dim_inact + PutA_DnaK_GrpE_complex + ADP C10H12N5O10P2 + H+ + Phosphate. b1014_fold_KJE_2, no gene assigned.
- PutA_DnaK_GrpE_complex + ATP C10H12N5O13P3 -> DnaK_mono.ATP_inact + GrpE_dim_inact + PutA_mono. b1014_fold_KJE_3, no gene assigned.
- GrpE_dim + b1062_m_DnaKJ_complex + H2O -> DnaJ_dim_inact + PyrC_DnaK_GrpE_complex + ADP C10H12N5O10P2 + H+ + Phosphate. b1062_fold_KJE_2, no gene assigned.
- PyrC_DnaK_GrpE_complex + ATP C10H12N5O13P3 -> DnaK_mono.ATP_inact + GrpE_dim_inact + PyrC_mono. b1062_fold_KJE_3, no gene assigned.
- GrpE_dim + b1093_m_DnaKJ_complex + H2O -> DnaJ_dim_inact + FabG_DnaK_GrpE_complex + ADP C10H12N5O10P2 + H+ + Phosphate. b1093_fold_KJE_2, no gene assigned.
- FabG_DnaK_GrpE_complex + ATP C10H12N5O13P3 -> DnaK_mono.ATP_inact + FabG_mono + GrpE_dim_inact. b1093_fold_KJE_3, no gene assigned.
- GrpE_dim + b1109_m_DnaKJ_complex + H2O -> DnaJ_dim_inact + Ndh_DnaK_GrpE_complex + ADP C10H12N5O10P2 + H+ + Phosphate. b1109_fold_KJE_2, no gene assigned.
- Ndh_DnaK_GrpE_complex + ATP C10H12N5O13P3 -> DnaK_mono.ATP_inact + GrpE_dim_inact + Ndh_mono. b1109_fold_KJE_3, no gene assigned.
- GrpE_dim + b1136_m_DnaKJ_complex + H2O -> DnaJ_dim_inact + Icd_DnaK_GrpE_complex + ADP C10H12N5O10P2 + H+ + Phosphate. b1136_fold_KJE_2, no gene assigned.
- Icd_DnaK_GrpE_complex + ATP C10H12N5O13P3 -> DnaK_mono.ATP_inact + GrpE_dim_inact + Icd_mono. b1136_fold_KJE_3, no gene assigned.
- GrpE_dim + b1207_m_DnaKJ_complex + H2O -> DnaJ_dim_inact + PrsA_DnaK_GrpE_complex + ADP C10H12N5O10P2 + H+ + Phosphate. b1207_fold_KJE_2, no gene assigned.
- PrsA_DnaK_GrpE_complex + ATP C10H12N5O13P3 -> DnaK_mono.ATP_inact + GrpE_dim_inact + PrsA_mono. b1207_fold_KJE_3, no gene assigned.
- GrpE_dim + b1215_m_DnaKJ_complex + H2O -> DnaJ_dim_inact + KdsA_DnaK_GrpE_complex + ADP C10H12N5O10P2 + H+ + Phosphate. b1215_fold_KJE_2, no gene assigned.
- KdsA_DnaK_GrpE_complex + ATP C10H12N5O13P3 -> DnaK_mono.ATP_inact + GrpE_dim_inact + KdsA_mono. b1215_fold_KJE_3, no gene assigned.
- GrpE_dim + b1224_m_DnaKJ_complex + H2O -> DnaJ_dim_inact + NarG_DnaK_GrpE_complex + ADP C10H12N5O10P2 + H+ + Phosphate. b1224_fold_KJE_2, no gene assigned.
- NarG_DnaK_GrpE_complex + ATP C10H12N5O13P3 -> DnaK_mono.ATP_inact + GrpE_dim_inact + NarG_mono. b1224_fold_KJE_3, no gene assigned.
- NarG_mono + NarH_mono + NarI_mono + NarJ_mono -> NarG_NarH_NarJ_NarI_cplx. NarG_NarH_NarJ_NarI_cplx_FORM, no gene assigned.
- NarG_NarH_NarJ_NarI_cplx + DM_NarG_NarH_NarJ_NarI_cplx_ProtM_min_slack + 100000 DM_NarG_NarH_NarJ_NarI_cplx_ProtM_max_slack ->. DM_NarG_NarH_NarJ_NarI_cplx, no gene assigned.
- GrpE_dim + b1241_m_DnaKJ_complex + H2O -> AdhE_DnaK_GrpE_complex + DnaJ_dim_inact + ADP C10H12N5O10P2 + H+ + Phosphate. b1241_fold_KJE_2, no gene assigned.
- AdhE_DnaK_GrpE_complex + ATP C10H12N5O13P3 -> AdhE_mono + DnaK_mono.ATP_inact + GrpE_dim_inact. b1241_fold_KJE_3, no gene assigned.
- GrpE_dim + b1243_m_DnaKJ_complex + H2O -> DnaJ_dim_inact + OppA_DnaK_GrpE_complex + ADP C10H12N5O10P2 + H+ + Phosphate. b1243_fold_KJE_2, no gene assigned.
- OppA_DnaK_GrpE_complex + ATP C10H12N5O13P3 -> DnaK_mono.ATP_inact + GrpE_dim_inact + OppA_mono. b1243_fold_KJE_3, no gene assigned.
- OppA_mono + OppB_mono + OppC_mono + OppD_mono + OppF_mono -> OppA_OppB_OppC_OppD_OppF_cplx. OppA_OppB_OppC_OppD_OppF_cplx_FORM, no gene assigned.
- DnaJ_dim + DnaK_mono.ATP + b1719_m_Zn <-> b1719_m_DnaKJ_complex. b1719_fold_KJE_1, no gene assigned.
- GrpE_dim + b1719_m_DnaKJ_complex + H2O -> DnaJ_dim_inact + ThrS_DnaK_GrpE_complex + ADP C10H12N5O10P2 + H+ + Phosphate. b1719_fold_KJE_2, no gene assigned.
- ThrS_DnaK_GrpE_complex + ATP C10H12N5O13P3 -> DnaK_mono.ATP_inact + GrpE_dim_inact + ThrS_mono. b1719_fold_KJE_3, no gene assigned.
- DnaJ_dim + DnaK_mono.ATP + b2114_m_Zn <-> b2114_m_DnaKJ_complex. b2114_fold_KJE_1, no gene assigned.
- GrpE_dim + b2114_m_DnaKJ_complex + H2O -> DnaJ_dim_inact + MetG_DnaK_GrpE_complex + ADP C10H12N5O10P2 + H+ + Phosphate. b2114_fold_KJE_2, no gene assigned.
- MetG_DnaK_GrpE_complex + ATP C10H12N5O13P3 -> DnaK_mono.ATP_inact + GrpE_dim_inact + MetG_mono. b2114_fold_KJE_3, no gene assigned.
- DnaJ_dim + DnaK_mono.ATP + b2697_m_Zn <-> b2697_m_DnaKJ_complex. b2697_fold_KJE_1, no gene assigned.
- GrpE_dim + b2697_m_DnaKJ_complex + H2O -> AlaS_DnaK_GrpE_complex + DnaJ_dim_inact + ADP C10H12N5O10P2 + H+ + Phosphate. b2697_fold_KJE_2, no gene assigned.
- AlaS_DnaK_GrpE_complex + ATP C10H12N5O13P3 -> AlaS_mono + DnaK_mono.ATP_inact + GrpE_dim_inact. b2697_fold_KJE_3, no gene assigned.
- DnaJ_dim + DnaK_mono.ATP + b2779_m_Mg <-> b2779_m_DnaKJ_complex. b2779_fold_KJE_1, no gene assigned.
- GrpE_dim + b2779_m_DnaKJ_complex + H2O -> DnaJ_dim_inact + Eno_DnaK_GrpE_complex + ADP C10H12N5O10P2 + H+ + Phosphate. b2779_fold_KJE_2, no gene assigned.
- Eno_DnaK_GrpE_complex + ATP C10H12N5O13P3 -> DnaK_mono.ATP_inact + Eno_mono + GrpE_dim_inact. b2779_fold_KJE_3, no gene assigned.
- DnaJ_dim + DnaK_mono.ATP + b3987_m_Zn <-> b3987_m_DnaKJ_complex. b3987_fold_KJE_1, no gene assigned.
- GrpE_dim + b3987_m_DnaKJ_complex + H2O -> DnaJ_dim_inact + RpoB_DnaK_GrpE_complex + ADP C10H12N5O10P2 + H+ + Phosphate. b3987_fold_KJE_2, no gene assigned.
- RpoB_DnaK_GrpE_complex + ATP C10H12N5O13P3 -> DnaK_mono.ATP_inact + GrpE_dim_inact + RpoB_mono. b3987_fold_KJE_3, no gene assigned.
- DnaJ_dim + DnaK_mono.ATP + b3988_m_Mg <-> b3988_m_DnaKJ_complex. b3988_fold_KJE_1, no gene assigned.
- GrpE_dim + b3988_m_DnaKJ_complex + H2O -> DnaJ_dim_inact + RpoC_DnaK_GrpE_complex + ADP C10H12N5O10P2 + H+ + Phosphate. b3988_fold_KJE_2, no gene assigned.
- RpoC_DnaK_GrpE_complex + ATP C10H12N5O13P3 -> DnaK_mono.ATP_inact + GrpE_dim_inact + RpoC_mono. b3988_fold_KJE_3, no gene assigned.
- DnaJ_dim + DnaK_mono.ATP + b4129_m_Mg <-> b4129_m_DnaKJ_complex. b4129_fold_KJE_1, no gene assigned.
- GrpE_dim + b4129_m_DnaKJ_complex + H2O -> DnaJ_dim_inact + LysU_DnaK_GrpE_complex + ADP C10H12N5O10P2 + H+ + Phosphate. b4129_fold_KJE_2, no gene assigned.
- LysU_DnaK_GrpE_complex + ATP C10H12N5O13P3 -> DnaK_mono.ATP_inact + GrpE_dim_inact + LysU_mono. b4129_fold_KJE_3, no gene assigned.
- DnaK_mono.ATP + DnaK_mono.ATP_Prot_min_slack + 100000 DnaK_mono.ATP_Prot_max_slack ->. DM_DnaK_mono.ATP, no gene assigned.
- DnaJ_dim + DnaJ_dim_Prot_min_slack + 100000 DnaJ_dim_Prot_max_slack ->. DM_DnaJ_dim, no gene assigned.
- DnaK_GrpE_RI_30_complex + ATP C10H12N5O13P3 -> DnaK_mono.ATP_inact + GrpE_dim_inact + RI_30*. Rib_30_ass2b_3, no gene assigned.
- Ndk_mono + ATP C10H12N5O13P3 + GDP C10H12N5O11P2 -> Ndk_atp_cplx. NDPK1_Ndk_A, no gene assigned.
- Ndk_atp_cplx -> Ndk_adp_cplx. NDPK1_Ndk_B, no gene assigned.
- Ndk_adp_cplx -> ADP C10H12N5O10P2 + GTP C10H12N5O14P3 + Ndk_mono_inact. NDPK1_Ndk_C, no gene assigned.
- Ndk_mono + ADP C10H12N5O10P2 + GTP C10H12N5O14P3 -> Ndk_adp_cplx_R. NDPK1_Ndk_E, no gene assigned.
- Ndk_adp_cplx_R -> Ndk_atp_cplx_R. NDPK1_Ndk_F, no gene assigned.
- Ndk_atp_cplx_R -> ATP C10H12N5O13P3 + GDP C10H12N5O11P2 + Ndk_mono_inact. NDPK1_Ndk_G, no gene assigned.
- Ndk_mono + ADP C10H12N5O10P2 + UTP C9H11N2O15P3 -> Ndk_utp_cplx_R. NDPK2_Ndk_E, no gene assigned.
- Ndk_utp_cplx_R -> Ndk_udp_cplx_R. NDPK2_Ndk_F, no gene assigned.
- Ndk_udp_cplx_R -> ATP C10H12N5O13P3 + UDP C9H11N2O12P2 + Ndk_mono_inact. NDPK2_Ndk_G, no gene assigned.
- Ndk_mono + ADP C10H12N5O10P2 + CTP C9H12N3O14P3 -> Ndk_ctp_cplx_R. NDPK3_Ndk_E, no gene assigned.
- Ndk_ctp_cplx_R -> Ndk_cdp_cplx_R. NDPK3_Ndk_F, no gene assigned.
- Ndk_cdp_cplx_R -> ATP C10H12N5O13P3 + CDP C9H12N3O11P2 + Ndk_mono_inact. NDPK3_Ndk_G, no gene assigned.
- Gmk_mono + ADP C10H12N5O10P2 + GDP C10H12N5O11P2 -> Gmk_adp_cplx_R. GK1_Gmk_E, no gene assigned.
- Gmk_adp_cplx_R -> Gmk_gmp_cplx_R. GK1_Gmk_F, no gene assigned.
- Gmk_gmp_cplx_R -> ATP C10H12N5O13P3 + GMP C10H12N5O8P + Gmk_mono_inact. GK1_Gmk_G, no gene assigned.
- LuxS_mono + S-Ribosyl-L-homocysteine -> LuxS_rhcys_cplx. RHCCE_LuxS_A, no gene assigned.
- LuxS_rhcys_cplx -> LuxS_dhptd_cplx. RHCCE_LuxS_B, no gene assigned.
- LuxS_dhptd_cplx -> 4,5-dihydroxy-2,3-pentanedione + hcys-L + LuxS_mono_inact. RHCCE_LuxS_C, no gene assigned.
- LuxS_mono_inact -> LuxS_mono + DM_LuxS_mono_ProtM_min_slack + DM_LuxS_mono_ProtM_max_slack. LuxS_DREC, no gene assigned.
- LuxS_mono + DM_LuxS_mono_ProtM_min_slack + 100000 DM_LuxS_mono_ProtM_max_slack ->. DM_LuxS_mono, no gene assigned.
- HemE_mono + 4 H+ + Uroporphyrinogen III -> HemE_uppg3_cplx. UPPDC1_HemE_A, no gene assigned.
- HemE_uppg3_cplx -> HemE_cpppg3_cplx. UPPDC1_HemE_B, no gene assigned.
- HemE_cpppg3_cplx -> 4 CO2 + Coproporphyrinogen III + HemE_mono_inact. UPPDC1_HemE_C, no gene assigned.
- HemE_mono_inact -> HemE_mono + DM_HemE_mono_ProtM_min_slack + DM_HemE_mono_ProtM_max_slack. HemE_DREC, no gene assigned.
- HemE_mono + DM_HemE_mono_ProtM_min_slack + 100000 DM_HemE_mono_ProtM_max_slack ->. DM_HemE_mono, no gene assigned.
- HemF_mono + 2 H+ + Coproporphyrinogen III + O2 -> HemF_cpppg3_cplx. CPPPGO_HemF_A, no gene assigned.
- HemF_cpppg3_cplx -> HemF_pppg9_cplx. CPPPGO_HemF_B, no gene assigned.
- HemF_pppg9_cplx -> 2 H2O + 2 CO2 + Protoporphyrinogen IX + HemF_mono_inact. CPPPGO_HemF_C, no gene assigned.
- HemF_mono_inact -> HemF_mono + DM_HemF_mono_ProtM_min_slack + DM_HemF_mono_ProtM_max_slack. HemF_DREC, no gene assigned.
- HemF_mono + DM_HemF_mono_ProtM_min_slack + 100000 DM_HemF_mono_ProtM_max_slack ->. DM_HemF_mono, no gene assigned.
- HemN_mono + 2 amet + Coproporphyrinogen III -> HemN_cpppg3_cplx. CPPPGO2_HemN_A, no gene assigned.
- HemN_cpppg3_cplx -> HemN_pppg9_cplx. CPPPGO2_HemN_B, no gene assigned.
- HemN_pppg9_cplx -> 2 dad-5 + 2 met-L + 2 CO2 + Protoporphyrinogen IX + HemN_mono_inact. CPPPGO2_HemN_C, no gene assigned.
- HemN_mono_inact -> HemN_mono + DM_HemN_mono_ProtM_min_slack + DM_HemN_mono_ProtM_max_slack. HemN_DREC, no gene assigned.
- HemN_mono + DM_HemN_mono_ProtM_min_slack + 100000 DM_HemN_mono_ProtM_max_slack ->. DM_HemN_mono, no gene assigned.
- EF-Tu.GTP + glu1_tRNA_glu -> EF-Tu.GTP.glu1-tRNA. TC_glu1, no gene assigned.
- EF-Tu.GTP + gln1_tRNA_gln -> EF-Tu.GTP.gln1-tRNA. TC_gln1, no gene assigned.
- IF1 + IF1_Prot_min_slack + 100000 IF1_Prot_max_slack ->. DM_IF1, no gene assigned.
- Met_RS_dim + Met_RS_dim_Prot_min_slack + 100000 Met_RS_dim_Prot_max_slack ->. DM_Met_RS_dim, no gene assigned.
- ArgS_mono + ArgS_mono_Prot_min_slack + 100000 ArgS_mono_Prot_max_slack ->. DM_ArgS_mono, no gene assigned.
- EF-Tu.GTP + arg1_tRNA_ala -> EF-Tu.GTP.arg1-tRNA. TC_arg1, no gene assigned.
- Ala_RS_tetra + Ala_RS_tetra_Prot_min_slack + 100000 Ala_RS_tetra_Prot_max_slack ->. DM_Ala_RS_tetra, no gene assigned.
- Asp_RS_dim + Asp_RS_dim_Prot_min_slack + 100000 Asp_RS_dim_Prot_max_slack ->. DM_Asp_RS_dim, no gene assigned.
- 2 Era_mono + 2 GTP C10H12N5O14P3 -> Era_dim.GTP. Era_DIM, no gene assigned.
- 7 GroL_mono <-> GroL_hepta. GroL_hepta_FORM, no gene assigned.
- 2 GroL_hepta <-> GroL_(14). GroL_(14)_FORM, no gene assigned.
- 7 GroS_mono <-> GroS_hepta. GroS_hepta_FORM, no gene assigned.
- GroS_hepta -> cisGroES_hepta. cisGroES_FORM, no gene assigned.
- GroS_hepta -> transGroES_hepta. transGroES_FORM, no gene assigned.
- InfA_mono -> IF1. IF1_RENAME, no gene assigned.
- 4 IscA_mono -> IscA_tetra. IscA_TETRA, no gene assigned.
- 2 QueF_mono <-> QueF_dim. QueF_DIM, no gene assigned.
- QueF_dim + 3 H+ + 2 NADPH + pre_Q0 <-> pre_Q1_QueF_dim_cplx. pre_Q1_FORMa, no gene assigned.
- pre_Q1_QueF_dim_cplx -> QueF_dim_inact + 2 NADP+ + pre_Q1. pre_Q1_FORMb, no gene assigned.
- QueF_dim_inact -> QueF_dim + QueF_dim_Prot_min_slack + QueF_dim_Prot_max_slack. QueF_dim_RECYCL, no gene assigned.
- QueF_dim + QueF_dim_Prot_min_slack + 100000 QueF_dim_Prot_max_slack ->. DM_QueF_dim, no gene assigned.
- RNase_PH -> RNase_Gen. RNase_Gen_FORMc, no gene assigned.
- RNase_Gen + RNase_Gen_Prot_min_slack + 100000 RNase_Gen_Prot_max_slack ->. DM_RNase_Gen, no gene assigned.
- TU0-5567_mRNA_cleav_cplx + 28 H2O -> RNase_III_dim_inact + 8 AMP C10H12N5O7P + b2961_v3_mRNA + b2962_v5_mRNA + 3 CMP C9H12N3O8P + 9 GMP C10H12N5O8P + 28 H+ + 7 UMP C9H11N2O9P. TU0-5567_cleavage, no gene assigned.
- b2961_v3_mRNA -> b2961_mRNA_1. b2961_v3_mRNA_CONV, no gene assigned.
- b2961_mRNA_1 + 10 fmet_tRNA_met + 10 H2O + 10 rib_30_ini + 10 rib_50 -> 10 IF1_inact + 10 IF2-GDP + 10 IF3_inact + 10 H+ + 10 Phosphate + rib_ini_b2961_10. tl_ini_b2961_10_rib, no gene assigned.
- b2961_mRNA_1 + fmet_tRNA_met + H2O + rib_30_ini + rib_50 -> IF1_inact + IF2-GDP + IF3_inact + H+ + Phosphate + rib_ini_b2961_1. tl_ini_b2961_1_rib, no gene assigned.
- b2961_mRNA_1 + 20 fmet_tRNA_met + 20 H2O + 20 rib_30_ini + 20 rib_50 -> 20 IF1_inact + 20 IF2-GDP + 20 IF3_inact + 20 H+ + 20 Phosphate + rib_ini_b2961_20. tl_ini_b2961_20_rib, no gene assigned.
- b2962_v5_mRNA -> b2962_mRNA_1. b2962_v5_mRNA_CONV, no gene assigned.
- b2962_mRNA_1 + fmet_tRNA_met + H2O + rib_30_ini + rib_50 -> IF1_inact + IF2-GDP + IF3_inact + H+ + Phosphate + rib_ini_b2962_1. tl_ini_b2962_1_rib, no gene assigned.
- b2962_mRNA_1 + 2 fmet_tRNA_met + 2 H2O + 2 rib_30_ini + 2 rib_50 -> 2 IF1_inact + 2 IF2-GDP + 2 IF3_inact + 2 H+ + 2 Phosphate + rib_ini_b2962_2. tl_ini_b2962_2_rib, no gene assigned.
- b2962_mRNA_1 + 5 fmet_tRNA_met + 5 H2O + 5 rib_30_ini + 5 rib_50 -> 5 IF1_inact + 5 IF2-GDP + 5 IF3_inact + 5 H+ + 5 Phosphate + rib_ini_b2962_5. tl_ini_b2962_5_rib, no gene assigned.
- TU0-5781_mRNA_cleav_cplx + 28 H2O -> RNase_III_dim_inact + 8 AMP C10H12N5O7P + b2961_v1_mRNA + b2962_v1_mRNA + 3 CMP C9H12N3O8P + 9 GMP C10H12N5O8P + 28 H+ + 7 UMP C9H11N2O9P. TU0-5781_cleavage, no gene assigned.
- b2961_v1_mRNA -> b2961_mRNA_1. b2961_v1_mRNA_CONV, no gene assigned.
- b2962_v1_mRNA -> b2962_mRNA_1. b2962_v1_mRNA_CONV, no gene assigned.
- TU0-8241_mRNA_cleav_cplx + 35 H2O -> RNase_III_dim_inact + 11 AMP C10H12N5O7P + b1863_v2_mRNA + b1864_v1_mRNA + 8 CMP C9H12N3O8P + 11 GMP C10H12N5O8P + 35 H+ + 4 UMP C9H11N2O9P. TU0-8241_cleavage, no gene assigned.
- b1863_v2_mRNA -> b1863_mRNA_1. b1863_v2_mRNA_CONV, no gene assigned.
- b1863_mRNA_1 + 10 fmet_tRNA_met + 10 H2O + 10 rib_30_ini + 10 rib_50 -> 10 IF1_inact + 10 IF2-GDP + 10 IF3_inact + 10 H+ + 10 Phosphate + rib_ini_b1863_10. tl_ini_b1863_10_rib, no gene assigned.
- b1863_mRNA_1 + fmet_tRNA_met + H2O + rib_30_ini + rib_50 -> IF1_inact + IF2-GDP + IF3_inact + H+ + Phosphate + rib_ini_b1863_1. tl_ini_b1863_1_rib, no gene assigned.
- b1863_mRNA_1 + 5 fmet_tRNA_met + 5 H2O + 5 rib_30_ini + 5 rib_50 -> 5 IF1_inact + 5 IF2-GDP + 5 IF3_inact + 5 H+ + 5 Phosphate + rib_ini_b1863_5. tl_ini_b1863_5_rib, no gene assigned.
- b1864_v1_mRNA -> b1864_mRNA_1. b1864_v1_mRNA_CONV, no gene assigned.
- b1864_mRNA_1 + 14 fmet_tRNA_met + 14 H2O + 14 rib_30_ini + 14 rib_50 -> 14 IF1_inact + 14 IF2-GDP + 14 IF3_inact + 14 H+ + 14 Phosphate + rib_ini_b1864_14. tl_ini_b1864_14_rib, no gene assigned.
- b1864_mRNA_1 + fmet_tRNA_met + H2O + rib_30_ini + rib_50 -> IF1_inact + IF2-GDP + IF3_inact + H+ + Phosphate + rib_ini_b1864_1. tl_ini_b1864_1_rib, no gene assigned.
- b1864_mRNA_1 + 7 fmet_tRNA_met + 7 H2O + 7 rib_30_ini + 7 rib_50 -> 7 IF1_inact + 7 IF2-GDP + 7 IF3_inact + 7 H+ + 7 Phosphate + rib_ini_b1864_7. tl_ini_b1864_7_rib, no gene assigned.
- TU00028_mRNA_cleav_cplx + 12 H2O -> RNase_III_dim_inact + 2 AMP C10H12N5O7P + b3868_v1_mRNA + b3869_v1_mRNA + CMP C9H12N3O8P + 4 GMP C10H12N5O8P + 12 H+ + 4 UMP C9H11N2O9P. TU00028_cleavage, no gene assigned.